A KEGG organism pathway
Organism: Streptomyces sp. JH002 (Prokaryotes > Bacteria > Actinomycetota > Streptomyces)
The steps and any description are KEGG's general ones. This genome's genes are matched to them by orthology.

Genes:
  H7827_24630: DEDDh family exonuclease [K02342; EC 2.7.7.7]
  dnaE (H7827_23650): (GenBank) DNA polymerase III subunit alpha [K02337; EC 2.7.7.7]
  H7827_15710: DNA polymerase III subunit gamma and tau [K02343; EC 2.7.7.7]
  H7827_16140: DNA polymerase III subunit delta' [K02341; EC 2.7.7.7]
  holA (H7827_21020): (GenBank) DNA polymerase III subunit delta [K02340; EC 2.7.7.7]
  H7827_14920: replicative DNA helicase [K02314; EC 5.6.2.3]
  dnaG (H7827_21505): (GenBank) DNA primase [K02316; EC 2.7.7.101]
  H7827_14900: single-stranded DNA-binding protein [K03111]
  H7827_22335: bifunctional RNase H/acid phosphatase [K22316; EC 3.1.26.4, 3.1.3.73]
  H7827_05175: ribonuclease HII [K03470; EC 3.1.26.4]
  polA (H7827_24030): (GenBank) DNA polymerase I [K02335; EC 2.7.7.7]

This pathway is DNA replication - Streptomyces sp. JH002.
KEGG pathway strj03030
Class: Genetic Information Processing > Replication and repair

A complex network of interacting proteins and enzymes is required for DNA replication. Generally, DNA replication follows a multistep enzymatic pathway. At the DNA replication fork, a DNA helicase (DnaB or MCM complex) precedes the DNA synthetic machinery and unwinds the duplex parental DNA in cooperation with the SSB or RPA. On the leading strand, replication occurs continuously in a 5 to 3 direction, whereas on the lagging strand, DNA replication occurs discontinuously by synthesis and joining of short Okazaki fragments. In prokaryotes, the leading strand replication apparatus consists of a DNA polymerase (pol III core), a sliding clamp (beta), and a clamp loader (gamma delta complex). The DNA primase (DnaG) is needed to form RNA primers. Normally, during replication of the lagging-strand DNA template, an RNA primer is removed either by an RNase H or by the 5 to 3 exonuclease activity of DNA pol I, and the DNA ligase joins the Okazaki fragments. In eukaryotes, three DNA polymerases (alpha, delta, and epsilon) have been identified. DNA primase forms a permanent complex with DNA polymerase alpha. PCNA and RFC function as a clamp and a clamp loader. FEN 1 and RNase H1 remove the RNA from the Okazaki fragments and DNA ligase I joins the DNA.
